One subsystem of ecModel_batch (SysBioChalmers/EnzymeConstrained_humanModels), a genome-scale metabolic model of Homo sapiens: 16 reactions and 13 genes.

- O2 [cytosol] + tetrahydrobiopterin [cytosol] + tryptophan [cytosol] + 4.1275e-05 prot_P17752 [extracellular] -> 4alpha-hydroxytetrahydrobiopterin [cytosol] + 5-hydroxy-L-tryptophan [cytosol]. (No1), encoded by TPH1.
- H2O [cytosol] + O2 [cytosol] + serotonin [cytosol] + 1.4934e-05 prot_P21397 [extracellular] -> 5-hydroxyindoleacetaldehyde [cytosol] + H+ [cytosol] + H2O2 [cytosol] + NH3 [cytosol]. (No1), encoded by MAOA.
- 5-hydroxyindoleacetaldehyde + H2O + NAD+ -> pmet_HMR_4559 in the cytosol. (arm), encoded by ALDH3A2 or ALDH2 or ALDH1B1 or ALDH9A1 or ALDH7A1.
- 7.9365e-05 prot_P51648 [extracellular] + pmet_HMR_4559 [cytosol] -> 5-hydroxyindoleacetate [cytosol] + 2 H+ [cytosol] + NADH [cytosol]. (No1), encoded by ALDH3A2.
- 7.9365e-05 prot_P05091 [extracellular] + pmet_HMR_4559 [cytosol] -> 5-hydroxyindoleacetate [cytosol] + 2 H+ [cytosol] + NADH [cytosol]. (No2), encoded by ALDH2.
- 7.9365e-05 prot_P30837 [extracellular] + pmet_HMR_4559 [cytosol] -> 5-hydroxyindoleacetate [cytosol] + 2 H+ [cytosol] + NADH [cytosol]. (No3), encoded by ALDH1B1.
- 7.9365e-05 prot_P49189 [extracellular] + pmet_HMR_4559 [cytosol] -> 5-hydroxyindoleacetate [cytosol] + 2 H+ [cytosol] + NADH [cytosol]. (No4), encoded by ALDH9A1.
- 7.9365e-05 prot_P49419 [extracellular] + pmet_HMR_4559 [cytosol] -> 5-hydroxyindoleacetate [cytosol] + 2 H+ [cytosol] + NADH [cytosol]. (No5), encoded by ALDH7A1.
- 5-hydroxyindoleacetaldehyde [cytosol] + H2O [cytosol] + O2 [cytosol] + 9.2593e-06 prot_Q06278 [extracellular] -> 5-hydroxyindoleacetate [cytosol] + H+ [cytosol] + H2O2 [cytosol]. (No1), encoded by AOX1.
- 5-hydroxyindoleacetaldehyde [cytosol] + H+ [cytosol] + NADPH [cytosol] + 5.7774e-08 prot_P11766 [extracellular] -> 5-hydroxytryptophol [cytosol] + NADP+ [cytosol]. (No1), encoded by ADH5.
- 5-hydroxytryptophol + SAM -> pmet_HMR_4563 in the cytosol. (arm), encoded by COMT or LRRC51 or TOMT.
- 0.00028058 prot_P21964 [extracellular] + pmet_HMR_4563 [cytosol] -> 5-methoxytryptophol [cytosol] + H+ [cytosol] + SAH [cytosol]. (No1), encoded by COMT.
- 0.00028058 prot_Q8WZ04 [extracellular] + pmet_HMR_4563 [cytosol] -> 5-methoxytryptophol [cytosol] + H+ [cytosol] + SAH [cytosol]. (No2), encoded by LRRC51.
- 5-hydroxytryptophol [cytosol] + NADP+ [cytosol] + 9.812e-07 prot_P11766 [extracellular] -> 5-hydroxyindoleacetaldehyde [cytosol] + H+ [cytosol] + NADPH [cytosol]. (reversible) (No1), encoded by ADH5.
- 6-hydroxymelatonin [cytosol] + H+ [cytosol] + 2.2694e-06 prot_Q16678 [extracellular] -> hydroxide [cytosol] + melatonin [cytosol]. (No1), encoded by CYP1B1.
- hydroxide [cytosol] + melatonin [cytosol] + 2.2694e-06 prot_Q16678 [extracellular] -> 6-hydroxymelatonin [cytosol] + H+ [cytosol]. (reversible) (No1), encoded by CYP1B1.

Genes: TPH1, CYP1B1, MAOA, ALDH3A2, ALDH2, ALDH1B1, ALDH9A1, ALDH7A1, AOX1, ADH5, COMT, LRRC51, TOMT

Subsystem: Serotonin and melatonin biosynthesis